pyruvate metabolism in Arabidopsis thaliana
Subsystem of Arabidopsis_CoreModel (ankueken/SCC), a genome-scale metabolic model of Arabidopsis thaliana. It holds 59 reactions and 24 genes.

- Orthophosphate [chloroplast] + ATP [chloroplast] + Pyruvate [chloroplast] + Enzyme_GPR_196 => Enzyme_GPR_196_complex. Pyr phosphate dikinase_k1 (EC 2.7.9.1), encoded by PPDK.
- Enzyme_GPR_196_complex => Orthophosphate [chloroplast] + ATP [chloroplast] + Pyruvate [chloroplast] + Enzyme_GPR_196. Pyr phosphate dikinase_k1 (EC 2.7.9.1), encoded by PPDK.
- 2 H+, proton [chloroplast] + Diphosphate, Pyrophosphate [chloroplast] + Phosphoenolpyruvate [chloroplast] + Adenosine 5-phosphate [chloroplast] + Enzyme_GPR_196 => Enzyme_GPR_196_complex. Pyr phosphate dikinase_k2 (EC 2.7.9.1), encoded by PPDK.
- Enzyme_GPR_196_complex => 2 H+, proton [chloroplast] + Diphosphate, Pyrophosphate [chloroplast] + Phosphoenolpyruvate [chloroplast] + Adenosine 5-phosphate [chloroplast] + Enzyme_GPR_196. Pyr phosphate dikinase_k2 (EC 2.7.9.1), encoded by PPDK.
- H+, proton [chloroplast] + NADH [chloroplast] + Oxaloacetate [chloroplast] + Enzyme_GPR_112 => Enzyme_GPR_112_complex. Mal dehydrogenase_k2 (EC 1.1.1.37), encoded by mMDH1 or MDH or PMDH1 or c-NAD-MDH1 or PMDH2.
- Enzyme_GPR_112_complex => NAD+ [chloroplast] + Malate [chloroplast] + Enzyme_GPR_112. Mal dehydrogenase_k1 (EC 1.1.1.37), encoded by mMDH1 or MDH or PMDH1 or c-NAD-MDH1 or PMDH2.
- NAD+ [chloroplast] + Malate [chloroplast] + Enzyme_GPR_112 => Enzyme_GPR_112_complex. Mal dehydrogenase_k1 (EC 1.1.1.37), encoded by mMDH1 or MDH or PMDH1 or c-NAD-MDH1 or PMDH2.
- Enzyme_GPR_112_complex => H+, proton [chloroplast] + NADH [chloroplast] + Oxaloacetate [chloroplast] + Enzyme_GPR_112. Mal dehydrogenase_k2 (EC 1.1.1.37), encoded by mMDH1 or MDH or PMDH1 or c-NAD-MDH1 or PMDH2.
- H+, proton [chloroplast] + NADPH [chloroplast] + Oxaloacetate [chloroplast] + Enzyme_GPR_237 => Enzyme_GPR_237_complex. Mal dehydrogenase_k1 (EC 1.1.1.82), encoded by AT5G58330.
- Enzyme_GPR_237_complex => Oxaloacetate [cytosol] + NADPH [cytosol] + Enzyme_GPR_237. Mal dehydrogenase_k1 (EC 1.1.1.82), encoded by AT5G58330.
- Oxaloacetate [cytosol] + NADPH [cytosol] + Enzyme_GPR_237 => Enzyme_GPR_237_complex. Mal dehydrogenase_k1 (EC 1.1.1.82), encoded by AT5G58330.
- Enzyme_GPR_237_complex => Malate [cytosol] + NADP+ [cytosol] + Enzyme_GPR_237. Mal dehydrogenase_k2 (EC 1.1.1.82), encoded by AT5G58330.
- H+, proton [mitochondrion] + Oxaloacetate [mitochondrion] + NADPH [mitochondrion] + Enzyme_GPR_237 => Enzyme_GPR_237_complex. Mal dehydrogenase_k1 (EC 1.1.1.82), encoded by AT5G58330.
- Enzyme_GPR_237_complex => H+, proton [chloroplast] + NADPH [chloroplast] + Oxaloacetate [chloroplast] + Enzyme_GPR_237. Mal dehydrogenase_k1 (EC 1.1.1.82), encoded by AT5G58330.
- H2O, water [chloroplast] + Oxaloacetate [chloroplast] + Acetyl-Coenzyme A [chloroplast] + Enzyme_GPR_153 => Enzyme_GPR_153_complex. Cit synthase_k1 (EC 2.3.3.1), encoded by ATCS.
- Enzyme_GPR_153_complex => H2O, water [chloroplast] + Oxaloacetate [chloroplast] + Acetyl-Coenzyme A [chloroplast] + Enzyme_GPR_153. Cit synthase_k1 (EC 2.3.3.1), encoded by ATCS.
- H2O, water [chloroplast] + cis-Aconitate [chloroplast] + Enzyme_GPR_130 => Enzyme_GPR_130_complex. Aconitase hydration_k1 (EC 4.2.1.3), encoded by ACO3 or ACO2.
- Enzyme_GPR_130_complex => Citrate [chloroplast] + Enzyme_GPR_130. Aconitase dehydration_k1 (EC 4.2.1.3), encoded by ACO3 or ACO2.
- Citrate [chloroplast] + Enzyme_GPR_130 => Enzyme_GPR_130_complex. Aconitase dehydration_k1 (EC 4.2.1.3), encoded by ACO3 or ACO2.
- Enzyme_GPR_130_complex => H2O, water [chloroplast] + cis-Aconitate [chloroplast] + Enzyme_GPR_130. Aconitase dehydration_k2 (EC 4.2.1.3), encoded by ACO3 or ACO2.
- Enzyme_GPR_130_complex => H2O, water [chloroplast] + cis-Aconitate [chloroplast] + Enzyme_GPR_130. Aconitase hydration_k1 (EC 4.2.1.3), encoded by ACO3 or ACO2.
- Enzyme_GPR_130_complex => Isocitrate [chloroplast] + Enzyme_GPR_130. Aconitase hydration_k2 (EC 4.2.1.3), encoded by ACO3 or ACO2.
- NADP+ [chloroplast] + Isocitrate [chloroplast] + Enzyme_GPR_118 => Enzyme_GPR_118_complex. iCit dehydrogenase_k1 (EC 1.1.1.42), encoded by cICDH or AT5G14590 or ICDH.
- Enzyme_GPR_118_complex => NADP+ [chloroplast] + Isocitrate [chloroplast] + Enzyme_GPR_118. iCit dehydrogenase_k1 (EC 1.1.1.42), encoded by cICDH or AT5G14590 or ICDH.
- Enzyme_GPR_118_complex => NADPH [chloroplast] + CO2, carbon dioxide [chloroplast] + alpha-Ketoglutarate, 2-Oxoglutarate [chloroplast] + Enzyme_GPR_118. iCit dehydrogenase_k2 (EC 1.1.1.42), encoded by cICDH or AT5G14590 or ICDH.
- Enzyme_GPR_153_complex => H+, proton [chloroplast] + Citrate [chloroplast] + CoA [chloroplast] + Enzyme_GPR_153. Cit synthase_k2 (EC 2.3.3.1), encoded by ATCS.
- Enzyme_GPR_237_complex => NADP+ [chloroplast] + Malate [chloroplast] + Enzyme_GPR_237. Mal dehydrogenase_k2 (EC 1.1.1.82), encoded by AT5G58330.
- NADP+ [chloroplast] + Malate [chloroplast] + Enzyme_GPR_75 => Enzyme_GPR_75_complex. Mal dehydrogenase_k1 (EC 1.1.1.40), encoded by 4*(NADP-ME2 or NADP-ME3 or NADP-ME4).
- Enzyme_GPR_75_complex => NADP+ [chloroplast] + Malate [chloroplast] + Enzyme_GPR_75. Mal dehydrogenase_k1 (EC 1.1.1.40), encoded by 4*(NADP-ME2 or NADP-ME3 or NADP-ME4).
- Enzyme_GPR_75_complex => NADPH [chloroplast] + CO2, carbon dioxide [chloroplast] + Pyruvate [chloroplast] + Enzyme_GPR_75. Mal dehydrogenase_k2 (EC 1.1.1.40), encoded by 4*(NADP-ME2 or NADP-ME3 or NADP-ME4).
- Enzyme_GPR_237_complex => H+, proton [mitochondrion] + Oxaloacetate [mitochondrion] + NADPH [mitochondrion] + Enzyme_GPR_237. Mal dehydrogenase_k1 (EC 1.1.1.82), encoded by AT5G58330.
- Enzyme_GPR_237_complex => Malate [mitochondrion] + NADP+ [mitochondrion] + Enzyme_GPR_237. Mal dehydrogenase_k2 (EC 1.1.1.82), encoded by AT5G58330.
- H+, proton [cytosol] + Malate [cytosol] + NADP+ [cytosol] + Enzyme_GPR_62 => Enzyme_GPR_62_complex. Mal dehydrogenase_k1 (EC 1.1.1.40), encoded by 4*(NADP-ME1 or NADP-ME2 or NADP-ME3).
- Enzyme_GPR_62_complex => H+, proton [cytosol] + Malate [cytosol] + NADP+ [cytosol] + Enzyme_GPR_62. Mal dehydrogenase_k1 (EC 1.1.1.40), encoded by 4*(NADP-ME1 or NADP-ME2 or NADP-ME3).
- H+, proton [cytosol] + NAD+ [cytosol] + Isocitrate [cytosol] + Enzyme_GPR_107 => Enzyme_GPR_107_complex. iCit dehydrogenase_k1 (EC 1.1.1.41), encoded by IDH-IV.
- Enzyme_GPR_107_complex => H+, proton [cytosol] + NAD+ [cytosol] + Isocitrate [cytosol] + Enzyme_GPR_107. iCit dehydrogenase_k1 (EC 1.1.1.41), encoded by IDH-IV.
- H+, proton [cytosol] + NADP+ [cytosol] + Isocitrate [cytosol] + Enzyme_GPR_117 => Enzyme_GPR_117_complex. iCit dehydrogenase_k1 (EC 1.1.1.42), encoded by cICDH.
- Enzyme_GPR_117_complex => H+, proton [cytosol] + NADP+ [cytosol] + Isocitrate [cytosol] + Enzyme_GPR_117. iCit dehydrogenase_k1 (EC 1.1.1.42), encoded by cICDH.
- Isocitrate [cytosol] + Enzyme_GPR_173 => Enzyme_GPR_173_complex. iCit lyase_k1 (EC 4.1.3.1), encoded by ICL.
- Enzyme_GPR_173_complex => Isocitrate [cytosol] + Enzyme_GPR_173. iCit lyase_k1 (EC 4.1.3.1), encoded by ICL.
- Enzyme_GPR_173_complex => Glyoxylate [cytosol] + Succinate [cytosol] + Enzyme_GPR_173. iCit lyase_k2 (EC 4.1.3.1), encoded by ICL.
- H2O, water [cytosol] + Acetyl-Coenzyme A [cytosol] + Glyoxylate [cytosol] + Enzyme_GPR_206 => Enzyme_GPR_206_complex. Mal synthase_k1 (EC 2.3.3.9), encoded by MLS.
- Enzyme_GPR_206_complex => H2O, water [cytosol] + Acetyl-Coenzyme A [cytosol] + Glyoxylate [cytosol] + Enzyme_GPR_206. Mal synthase_k1 (EC 2.3.3.9), encoded by MLS.
- H2O, water [cytosol] + Oxaloacetate [cytosol] + Acetyl-Coenzyme A [cytosol] + Enzyme_GPR_191 => Enzyme_GPR_191_complex. Cit synthase_k1 (EC 2.3.3.1), encoded by CSY2 or CSY3.
- Enzyme_GPR_191_complex => H2O, water [cytosol] + Oxaloacetate [cytosol] + Acetyl-Coenzyme A [cytosol] + Enzyme_GPR_191. Cit synthase_k1 (EC 2.3.3.1), encoded by CSY2 or CSY3.
- H2O, water [cytosol] + cis-Aconitate [cytosol] + Enzyme_GPR_204 => Enzyme_GPR_204_complex. Aconitase hydration_k1 (EC 4.2.1.3), encoded by ACO1 or ACO3 or ACO2.
- Enzyme_GPR_204_complex => Citrate [cytosol] + Enzyme_GPR_204. Aconitase dehydration_k1 (EC 4.2.1.3), encoded by ACO1 or ACO3 or ACO2.
- Citrate [cytosol] + Enzyme_GPR_204 => Enzyme_GPR_204_complex. Aconitase dehydration_k1 (EC 4.2.1.3), encoded by ACO1 or ACO3 or ACO2.
- Enzyme_GPR_204_complex => H2O, water [cytosol] + cis-Aconitate [cytosol] + Enzyme_GPR_204. Aconitase dehydration_k2 (EC 4.2.1.3), encoded by ACO1 or ACO3 or ACO2.
- Enzyme_GPR_204_complex => H2O, water [cytosol] + cis-Aconitate [cytosol] + Enzyme_GPR_204. Aconitase hydration_k1 (EC 4.2.1.3), encoded by ACO1 or ACO3 or ACO2.
- Enzyme_GPR_204_complex => Isocitrate [cytosol] + Enzyme_GPR_204. Aconitase hydration_k2 (EC 4.2.1.3), encoded by ACO1 or ACO3 or ACO2.
- Enzyme_GPR_191_complex => H+, proton [cytosol] + Citrate [cytosol] + CoA [cytosol] + Enzyme_GPR_191. Cit synthase_k2 (EC 2.3.3.1), encoded by CSY2 or CSY3.
- Enzyme_GPR_206_complex => H+, proton [cytosol] + Malate [cytosol] + CoA [cytosol] + Enzyme_GPR_206. Mal synthase_k2 (EC 2.3.3.9), encoded by MLS.
- Enzyme_GPR_117_complex => CO2, carbon dioxide [cytosol] + NADPH [cytosol] + alpha-Ketoglutarate, 2-Oxoglutarate [cytosol] + Enzyme_GPR_117. iCit dehydrogenase_k2 (EC 1.1.1.42), encoded by cICDH.
- Enzyme_GPR_107_complex => NADH [cytosol] + CO2, carbon dioxide [cytosol] + alpha-Ketoglutarate, 2-Oxoglutarate [cytosol] + Enzyme_GPR_107. iCit dehydrogenase_k2 (EC 1.1.1.41), encoded by IDH-IV.
- Enzyme_GPR_62_complex => CO2, carbon dioxide [cytosol] + NADPH [cytosol] + Pyruvate [cytosol] + Enzyme_GPR_62. Mal dehydrogenase_k2 (EC 1.1.1.40), encoded by 4*(NADP-ME1 or NADP-ME2 or NADP-ME3).
- Isocitrate [mitochondrion] + NADP+ [mitochondrion] + Enzyme_GPR_218 => Enzyme_GPR_218_complex. iCit dehydrogenase_k1 (EC 1.1.1.42), encoded by AT5G14590.
- Enzyme_GPR_218_complex => Isocitrate [mitochondrion] + NADP+ [mitochondrion] + Enzyme_GPR_218. iCit dehydrogenase_k1 (EC 1.1.1.42), encoded by AT5G14590.
- Enzyme_GPR_218_complex => CO2, carbon dioxide [mitochondrion] + alpha-Ketoglutarate, 2-Oxoglutarate [mitochondrion] + NADPH [mitochondrion] + Enzyme_GPR_218. iCit dehydrogenase_k2 (EC 1.1.1.42), encoded by AT5G14590.

Genes: PPDK, 4*, NADP-ME1, NADP-ME2, NADP-ME3, NADP-ME4, mMDH1, MDH, PMDH1, c-NAD-MDH1, PMDH2, AT5G58330, CSY2, CSY3, ATCS, ACO1, ACO3, ACO2, IDH-IV, cICDH, AT5G14590, ICDH, ICL, MLS